A KEGG organism pathway
Organism: Chloroflexus aurantiacus Y-400-fl (Prokaryotes > Bacteria > Chloroflexota > Chloroflexus)
Derived from the reference map by orthology, which does not show that the pathway is active here.

Reaction sequence 1
1) D-Glucose 1-phosphate => dTDP-glucose. dTTP + D-Glucose 1-phosphate <=> Diphosphate + dTDP-glucose (R02328, EC 2.7.7.24). Catalysed by glucose-1-phosphate thymidylyltransferase: Chy400_1904, Chy400_2096, Chy400_2122; UDP-N-acetylglucosamine diphosphorylase / glucose-1-phosphate thymidylyltransferase / UDP-N-acetylgalactosamine diphosphorylase / glucosamine-1-phosphate N-acetyltransferase / galactosamine-1-phosphate N-acetyltransferase: Chy400_1946.
2) dTDP-glucose => dTDP-4-oxo-6-deoxy-D-glucose. dTDP-glucose <=> dTDP-4-oxo-6-deoxy-D-glucose + H2O (R06513, EC 4.2.1.46). Catalysed by dTDP-glucose 4,6-dehydratase: Chy400_1333, Chy400_2490.
3) dTDP-4-oxo-6-deoxy-D-glucose <=> dTDP-4-dehydro-beta-L-rhamnose (R06514, EC 5.1.3.13). Catalysed by dTDP-4-dehydrorhamnose 3,5-epimerase: Chy400_1330.
4) dTDP-4-dehydro-beta-L-rhamnose => dTDP-L-rhamnose. dTDP-L-rhamnose + NADP+ <=> dTDP-4-dehydro-beta-L-rhamnose + NADPH + H+ (R02777, EC 1.1.1.133). Catalysed by dTDP-4-dehydrorhamnose reductase: Chy400_0435, Chy400_1219.

This pathway is Polyketide sugar unit biosynthesis - Chloroflexus aurantiacus Y-400-fl.
KEGG pathway chl00523
Class: Metabolism > Metabolism of terpenoids and polyketides

Modules complete in this genome
dTDP-L-Rha biosynthesis, Glc-1P => dTDP-L-Rha (M00793)
